Pathway: 2-Oxocarboxylic acid metabolism - Tenacibaculum maritimum
KEGG pathway tmar01210
Organism: Tenacibaculum maritimum (Prokaryotes > Bacteria > Bacteroidota > Tenacibaculum)
Projected from a reference pathway through KEGG orthologs, so not all of it need apply to this organism.
Class: Pathway map

2-Oxocarboxylic acids, also called 2-oxo acids and alpha-keto acids, are the most elementary set of metabolites that includes pyruvate (2-oxopropanoate), 2-oxobutanoate, oxaloacetate (2-oxosuccinate) and 2-oxoglutarate. This diagram illustrates the architecture of chain extension and modification reaction modules for 2-oxocarboxylic acids. The chain extension module RM001 is a tricarboxylic pathway where acetyl-CoA derived carbon is used to extend the chain length by one. The chain modification modules RM002 (including RM032) and RM033, together with a reductive amination step (RC00006 or RC00036), generate basic and branched-chain amino acids, respectively. The modification module RM030 is used in the biosynthesis of glucosinolates, a class of plant secondary metabolites, for conversion to oxime followed by addition of thio-glucose moiety. Furthermore, the chain extension from 2-oxoadipate to 2-oxosuberate is followed by coenzyme B biosynthesis in methonogenic archaea.

Valine/isoleucine biosynthesis, pyruvate => valine / 2-oxobutanoate => isoleucine (module M00019, complete in this genome):
1. Pyruvate => (S)-2-Acetolactate. (S)-2-Acetolactate + CO2 <=> 2 Pyruvate (R00226, EC 2.2.1.6). Catalysed by acetolactate synthase I/II/III large subunit: ilvI (MARIT_1428); acetolactate synthase I/III small subunit: ilvH (MARIT_1429).
2. (S)-2-Acetolactate <=> 3-Hydroxy-3-methyl-2-oxobutanoic acid (R05071, EC 1.1.1.86). Catalysed by ketol-acid reductoisomerase: ilvC (MARIT_1430).
3. 3-Hydroxy-3-methyl-2-oxobutanoic acid => (R)-2,3-Dihydroxy-3-methylbutanoate. (R)-2,3-Dihydroxy-3-methylbutanoate + NADP+ <=> 3-Hydroxy-3-methyl-2-oxobutanoic acid + NADPH + H+ (R04440, EC 1.1.1.86). Catalysed by ketol-acid reductoisomerase: ilvC.
- Alternative to steps 2-3: (S)-2-Acetolactate => (R)-2,3-Dihydroxy-3-methylbutanoate. (R)-2,3-Dihydroxy-3-methylbutanoate + NADP+ <=> (S)-2-Acetolactate + NADPH + H+ (R04439, EC 1.1.1.86). Catalysed by ketol-acid reductoisomerase: ilvC.
4. (R)-2,3-Dihydroxy-3-methylbutanoate => 3-Methyl-2-oxobutanoic acid. (R)-2,3-Dihydroxy-3-methylbutanoate <=> 3-Methyl-2-oxobutanoic acid + H2O (R04441, EC 4.2.1.9). Catalysed by dihydroxy-acid dehydratase: ilvD (MARIT_1427).
5. 3-Methyl-2-oxobutanoic acid <=> L-Valine. L-Valine + 2-Oxoglutarate <=> 3-Methyl-2-oxobutanoic acid + L-Glutamate (R01214, EC 2.6.1.42). Catalysed by branched-chain amino acid aminotransferase: ilvE (MARIT_0632), MARIT_1303.
6. New starting compound: 2-Oxobutanoate => (S)-2-Aceto-2-hydroxybutanoate. Pyruvate + 2-Oxobutanoate <=> (S)-2-Aceto-2-hydroxybutanoate + CO2 (R08648, EC 2.2.1.6). Catalysed by acetolactate synthase I/II/III large subunit: ilvI; acetolactate synthase I/III small subunit: ilvH.
7. (S)-2-Aceto-2-hydroxybutanoate <=> (R)-3-Hydroxy-3-methyl-2-oxopentanoate (R05069, EC 1.1.1.86). Catalysed by ketol-acid reductoisomerase: ilvC.
8. (R)-3-Hydroxy-3-methyl-2-oxopentanoate => (R)-2,3-Dihydroxy-3-methylpentanoate. (R)-2,3-Dihydroxy-3-methylpentanoate + NADP+ <=> (R)-3-Hydroxy-3-methyl-2-oxopentanoate + NADPH + H+ (R05068, EC 1.1.1.86). Catalysed by ketol-acid reductoisomerase: ilvC.
9. (R)-2,3-Dihydroxy-3-methylpentanoate => (S)-3-Methyl-2-oxopentanoic acid. (R)-2,3-Dihydroxy-3-methylpentanoate <=> (S)-3-Methyl-2-oxopentanoic acid + H2O (R05070, EC 4.2.1.9). Catalysed by dihydroxy-acid dehydratase: ilvD.
10. (S)-3-Methyl-2-oxopentanoic acid <=> L-Isoleucine. L-Isoleucine + 2-Oxoglutarate <=> (S)-3-Methyl-2-oxopentanoic acid + L-Glutamate (R02199, EC 2.6.1.42). Catalysed by branched-chain amino acid aminotransferase: ilvE, MARIT_1303.

Citrate cycle, first carbon oxidation, oxaloacetate => 2-oxoglutarate (module M00010, complete in this genome):
1. Oxaloacetate + Acetyl-CoA => Citrate. Citrate + CoA <=> Acetyl-CoA + H2O + Oxaloacetate (R00351, EC 2.3.3.1). Catalysed by citrate synthase: gltA (MARIT_2336).
2. Citrate => Isocitrate. Citrate <=> cis-Aconitate + H2O (R01325, EC 4.2.1.3). Catalysed by aconitate hydratase 2 / 2-methylisocitrate dehydratase: acnB (MARIT_1332). Then: Isocitrate <=> cis-Aconitate + H2O (R01900, EC 4.2.1.3). Catalysed by aconitate hydratase 2 / 2-methylisocitrate dehydratase: acnB. Alternatively: Citrate <=> Isocitrate (R01324, EC 4.2.1.3). Catalysed by aconitate hydratase 2 / 2-methylisocitrate dehydratase: acnB.
3. Isocitrate => 2-Oxoglutarate. Isocitrate + NADP+ <=> Oxalosuccinate + NADPH + H+ (R01899, EC 1.1.1.42). Catalysed by isocitrate dehydrogenase: icd (MARIT_2139). Then: Oxalosuccinate <=> 2-Oxoglutarate + CO2 (R00268, EC 1.1.1.42). Catalysed by isocitrate dehydrogenase: icd. Alternatively: Isocitrate + NADP+ <=> 2-Oxoglutarate + CO2 + NADPH + H+ (R00267, EC 1.1.1.42). Catalysed by isocitrate dehydrogenase: icd.

Leucine biosynthesis, 2-oxoisovalerate => 2-oxoisocaproate (module M00432, complete in this genome):
1. 3-Methyl-2-oxobutanoic acid + Acetyl-CoA => alpha-Isopropylmalate. alpha-Isopropylmalate + CoA <=> Acetyl-CoA + 3-Methyl-2-oxobutanoic acid + H2O (R01213, EC 2.3.3.13). Catalysed by 2-isopropylmalate synthase: leuA (MARIT_1919).
2. alpha-Isopropylmalate => (2R,3S)-3-Isopropylmalate. alpha-Isopropylmalate <=> 2-Isopropylmaleate + H2O (R03968, EC 4.2.1.33). Catalysed by 3-isopropylmalate/(R)-2-methylmalate dehydratase large subunit: leuC (MARIT_1918); 3-isopropylmalate/(R)-2-methylmalate dehydratase small subunit: leuD (MARIT_1917). Then: (2R,3S)-3-Isopropylmalate <=> 2-Isopropylmaleate + H2O (R04001, EC 4.2.1.33). Catalysed by 3-isopropylmalate/(R)-2-methylmalate dehydratase large subunit: leuC; 3-isopropylmalate/(R)-2-methylmalate dehydratase small subunit: leuD.
3. (2R,3S)-3-Isopropylmalate => 4-Methyl-2-oxopentanoate. (2R,3S)-3-Isopropylmalate + NAD+ <=> (2S)-2-Isopropyl-3-oxosuccinate + NADH + H+ (R04426, EC 1.1.1.85). Catalysed by 3-isopropylmalate dehydrogenase: leuB (MARIT_1916). Then: 4-Methyl-2-oxopentanoate + CO2 <=> (2S)-2-Isopropyl-3-oxosuccinate (R01652). Non-enzymatic.

Ornithine biosynthesis, glutamate => ornithine (module M00028, partly present):
1. L-Glutamate => N-Acetyl-L-glutamate. Reaction R00259. No gene is listed for this step.
2. N-Acetyl-L-glutamate => N-Acetyl-L-glutamate 5-phosphate. ATP + N-Acetyl-L-glutamate <=> ADP + N-Acetyl-L-glutamate 5-phosphate (R02649, EC 2.7.2.8). Catalysed by acetylglutamate kinase: argB (MARIT_0481).
3. N-Acetyl-L-glutamate 5-phosphate => N-Acetyl-L-glutamate 5-semialdehyde. N-Acetyl-L-glutamate 5-semialdehyde + Orthophosphate + NADP+ <=> N-Acetyl-L-glutamate 5-phosphate + NADPH + H+ (R03443, EC 1.2.1.38). Catalysed by N-acetyl-gamma-glutamyl-phosphate reductase: argC (MARIT_0477).
4. N-Acetyl-L-glutamate 5-semialdehyde => N-Acetylornithine. N-Acetylornithine + 2-Oxoglutarate <=> N-Acetyl-L-glutamate 5-semialdehyde + L-Glutamate (R02283, EC 2.6.1.11). Catalysed by acetylornithine/N-succinyldiaminopimelate aminotransferase: argD1 (MARIT_0479), argD2 (MARIT_1329).
5. N-Acetylornithine => L-Ornithine. N-Acetylornithine + H2O <=> Acetate + L-Ornithine (R00669, EC 3.5.1.16). Catalysed by acetylornithine deacetylase: argE (MARIT_0482).

Isoleucine biosynthesis, pyruvate => 2-oxobutanoate (module M00535, partly present):
1. Pyruvate => (R)-2-Methylmalate. Reaction R07399. No gene is listed for this step.
2. (R)-2-Methylmalate => 2-Methylmaleate. (R)-2-Methylmalate <=> 2-Methylmaleate + H2O (R03896, EC 4.2.1.35). Catalysed by 3-isopropylmalate/(R)-2-methylmalate dehydratase large subunit: leuC; 3-isopropylmalate/(R)-2-methylmalate dehydratase small subunit: leuD.
3. 2-Methylmaleate => D-erythro-3-Methylmalate. 2-Methylmaleate + H2O <=> D-erythro-3-Methylmalate (R03898, EC 4.2.1.35). Catalysed by 3-isopropylmalate/(R)-2-methylmalate dehydratase large subunit: leuC; 3-isopropylmalate/(R)-2-methylmalate dehydratase small subunit: leuD.
4. D-erythro-3-Methylmalate => 2-Oxobutanoate. 2-Oxobutanoate + CO2 + NADH + H+ <=> D-erythro-3-Methylmalate + NAD+ (R00994, EC 1.1.1.85). Catalysed by 3-isopropylmalate dehydrogenase: leuB.

Further reactions:
- L-Aspartate => 4-Phospho-L-aspartate. ATP + L-Aspartate <=> ADP + 4-Phospho-L-aspartate (R00480, EC 2.7.2.4). Catalysed by aspartate kinase: MARIT_3108, lysC (MARIT_3174).
- 4-Phospho-L-aspartate => L-Aspartate 4-semialdehyde. L-Aspartate 4-semialdehyde + Orthophosphate + NADP+ <=> 4-Phospho-L-aspartate + NADPH + H+ (R02291, EC 1.2.1.11). Catalysed by aspartate-semialdehyde dehydrogenase: asdA (MARIT_0135).
- Links 2-Oxoglutarate + L-Phenylalanine and L-Glutamate + Phenylpyruvate. L-Phenylalanine + 2-Oxoglutarate <=> Phenylpyruvate + L-Glutamate (R00694, EC 2.6.1.1). Catalysed by aspartate aminotransferase: MARIT_1675, aspC (MARIT_2782).
- Links 2-Oxoglutarate + L-Tyrosine and L-Glutamate + 3-(4-Hydroxyphenyl)pyruvate. L-Tyrosine + 2-Oxoglutarate <=> 3-(4-Hydroxyphenyl)pyruvate + L-Glutamate (R00734, EC 2.6.1.1). Catalysed by aspartate aminotransferase: MARIT_1675, aspC.
- 2-Oxoglutarate => Succinyl-CoA. 2-Oxoglutarate + CoA + NAD+ <=> Succinyl-CoA + CO2 + NADH + H+ (R08549, EC 1.2.1.105). Catalysed by 2-oxoglutarate dehydrogenase E1 component: sucA (MARIT_3069); dihydrolipoyl dehydrogenase: lpd (MARIT_0782), lpdA (MARIT_2062); 2-oxoglutarate dehydrogenase E2 component (dihydrolipoamide succinyltransferase): MARIT_1960, sucB (MARIT_3070).
- 2-Oxoadipate => Glutaryl-CoA. 2-Oxoadipate + CoA + NAD+ <=> Glutaryl-CoA + CO2 + NADH + H+ (R01933, EC 1.2.1.-). Catalysed by dihydrolipoyl dehydrogenase: lpd, lpdA; 2-oxoglutarate dehydrogenase E2 component (dihydrolipoamide succinyltransferase): MARIT_1960, sucB.
- Pyruvate => Acetyl-CoA. Pyruvate + CoA + NAD+ <=> Acetyl-CoA + CO2 + NADH + H+ (R00209, EC 1.2.1.104). Catalysed by pyruvate dehydrogenase E1 component subunit alpha: pdhA (MARIT_2043); pyruvate dehydrogenase E1 component subunit beta: pdhB (MARIT_2861); dihydrolipoyl dehydrogenase: lpd, lpdA; pyruvate dehydrogenase E2 component (dihydrolipoyllysine-residue acetyltransferase): pdhC (MARIT_2044).
- 3-Methyl-2-oxobutanoic acid => 2-Methylpropanoyl-CoA. 3-Methyl-2-oxobutanoic acid + CoA + NAD+ <=> 2-Methylpropanoyl-CoA + CO2 + NADH + H+ (R01210, EC 1.2.1.25). Catalysed by dihydrolipoyl dehydrogenase: lpd, lpdA.
- 2-Oxobutanoate <=> (S)-2-Aminobutanoate. (S)-2-Aminobutanoate + 2-Oxoglutarate <=> 2-Oxobutanoate + L-Glutamate (R10991, EC 2.6.1.42). Catalysed by branched-chain amino acid aminotransferase: ilvE, MARIT_1303.
- (S)-3-Methyl-2-oxopentanoic acid => (S)-2-Methylbutanoyl-CoA. (S)-3-Methyl-2-oxopentanoic acid + CoA + NAD+ <=> (S)-2-Methylbutanoyl-CoA + CO2 + NADH + H+ (R03171, EC 1.2.1.25). Catalysed by dihydrolipoyl dehydrogenase: lpd, lpdA.
- Oxaloacetate <=> L-Aspartate. L-Aspartate + 2-Oxoglutarate <=> Oxaloacetate + L-Glutamate (R00355, EC 2.6.1.1). Catalysed by aspartate aminotransferase: MARIT_1675, aspC.
- alpha-Isopropylmalate => (2R,3S)-3-Isopropylmalate. (2R,3S)-3-Isopropylmalate <=> alpha-Isopropylmalate (R10170, EC 4.2.1.33). Catalysed by 3-isopropylmalate/(R)-2-methylmalate dehydratase large subunit: leuC; 3-isopropylmalate/(R)-2-methylmalate dehydratase small subunit: leuD.
- (2R,3S)-3-Isopropylmalate => 4-Methyl-2-oxopentanoate. (2R,3S)-3-Isopropylmalate + NAD+ <=> 4-Methyl-2-oxopentanoate + CO2 + NADH + H+ (R10052, EC 1.1.1.85). Catalysed by 3-isopropylmalate dehydrogenase: leuB.
- 4-Methyl-2-oxopentanoate <=> L-Leucine. L-Leucine + 2-Oxoglutarate <=> 4-Methyl-2-oxopentanoate + L-Glutamate (R01090, EC 2.6.1.42). Catalysed by branched-chain amino acid aminotransferase: ilvE, MARIT_1303.
- 4-Methyl-2-oxopentanoate => 3-Methylbutanoyl-CoA. 4-Methyl-2-oxopentanoate + CoA + NAD+ <=> 3-Methylbutanoyl-CoA + CO2 + NADH + H+ (R01651, EC 1.2.1.25). Catalysed by dihydrolipoyl dehydrogenase: lpd, lpdA.
- L-Alanine <=> Pyruvate. L-Alanine + Glyoxylate <=> Pyruvate + Glycine (R00369, EC 2.6.1.44). Catalysed by alanine-glyoxylate transaminase / serine-glyoxylate transaminase / serine-pyruvate transaminase: MARIT_2551.
- 2-(2'-Methylthio)ethylmalic acid <=> 3-(2'-Methylthio)ethylmalic acid (R08620, EC 4.2.1.170). Catalysed by 3-isopropylmalate/(R)-2-methylmalate dehydratase large subunit: leuC.
- Links 2-Oxo-5-methylthiopentanoic acid and Homomethionine. 2-Oxo-5-methylthiopentanoic acid + L-Amino acid <=> Homomethionine + 2-Oxo acid (R08622, EC 2.6.1.-). Catalysed by branched-chain amino acid aminotransferase: ilvE, MARIT_1303.
- 2-(3'-Methylthio)propylmalic acid <=> 3-(3'-Methylthio)propylmalic acid (R08624, EC 4.2.1.170). Catalysed by 3-isopropylmalate/(R)-2-methylmalate dehydratase large subunit: leuC.
- Links 2-Oxo-6-methylthiohexanoic acid and Dihomomethionine. 2-Oxo-6-methylthiohexanoic acid + L-Amino acid <=> Dihomomethionine + 2-Oxo acid (R08626, EC 2.6.1.-). Catalysed by branched-chain amino acid aminotransferase: ilvE, MARIT_1303.
- 2-(4'-Methylthio)butylmalic acid <=> 3-(4'-Methylthio)butylmalic acid (R08628, EC 4.2.1.170). Catalysed by 3-isopropylmalate/(R)-2-methylmalate dehydratase large subunit: leuC.
- 2-(5'-Methylthio)pentylmalic acid <=> 3-(5'-Methylthio)pentylmalic acid (R08634, EC 4.2.1.170). Catalysed by 3-isopropylmalate/(R)-2-methylmalate dehydratase large subunit: leuC.
- 2-(6'-Methylthio)hexylmalic acid <=> 3-(6'-Methylthio)hexylmalic acid (R08641, EC 4.2.1.170). Catalysed by 3-isopropylmalate/(R)-2-methylmalate dehydratase large subunit: leuC.
- 2-(7'-Methylthio)heptylmalic acid <=> 3-(7'-Methylthio)heptylmalic acid (R08645, EC 4.2.1.170). Catalysed by 3-isopropylmalate/(R)-2-methylmalate dehydratase large subunit: leuC.

Modules complete in this genome:
- Valine/isoleucine biosynthesis, pyruvate => valine / 2-oxobutanoate => isoleucine (M00019)
- Citrate cycle, first carbon oxidation, oxaloacetate => 2-oxoglutarate (M00010)
- Citrate cycle, second carbon oxidation, 2-oxoglutarate => oxaloacetate (M00011)
- Leucine biosynthesis, 2-oxoisovalerate => 2-oxoisocaproate (M00432)
- Pyruvate oxidation, pyruvate => acetyl-CoA (M00307)

Related pathways:
- Citrate cycle (TCA cycle); Arginine biosynthesis; Alanine, aspartate and glutamate metabolism; Glycine, serine and threonine metabolism; Cysteine and methionine metabolism; Valine, leucine and isoleucine biosynthesis; Lysine biosynthesis; Lysine degradation; Pyruvate metabolism; Propanoate metabolism; Methane metabolism
